DBVPG1373 (cdanielmachado/yeast_36_strains): Transport, Peroxisomal
Organism: Saccharomyces cerevisiae S288C
43 reactions and 4 genes.
The model file names no subsystems; reactions are grouped by the subsystem or pathway that their identifiers have in BiGG, VMH, KEGG or MetaCyc, so a group may be only a fragment of its pathway.

- 3-(4-Hydroxyphenyl)pyruvate [cytosol] + H+ [cytosol] <-> 3-(4-Hydroxyphenyl)pyruvate [peroxisome/glyoxysome] + H+ [peroxisome/glyoxysome]. 3  4 hydroxyphenyl pyruvate peroxisomal transport via proton symport, no gene assigned.
- 4 Hydroxy 2 oxoglutarate [cytosol] <-> 4 Hydroxy 2 oxoglutarate [peroxisome/glyoxysome]. 4 hydroxy 2 oxoglutarate peroxisomal transport via diffusion, no gene assigned.
- O Acetylcarnitine [peroxisome/glyoxysome] -> O Acetylcarnitine [cytosol]. Acetylcarnitine transport out of peroxisome, no gene assigned.
- Acetate [cytosol] <-> Acetate [peroxisome/glyoxysome]. Acetate transport  peroxisomal, no gene assigned.
- 2-Oxoglutarate [cytosol] <-> 2-Oxoglutarate [peroxisome/glyoxysome]. AKG transporter  peroxisome, no gene assigned.
- L-Aspartate [cytosol] + L-Glutamate [peroxisome/glyoxysome] <-> L-Aspartate [peroxisome/glyoxysome] + L-Glutamate [cytosol]. Aspartate glutamate peroxisomal shuttle, no gene assigned.
- AMP [peroxisome/glyoxysome] + ATP [cytosol] + H+ [peroxisome/glyoxysome] -> AMP [cytosol] + ATP [peroxisome/glyoxysome] + H+ [cytosol]. AMPATP transporter  peroxisomal, encoded by ANT1.
- ADP [peroxisome/glyoxysome] + ATP [cytosol] + H+ [peroxisome/glyoxysome] -> ADP [cytosol] + ATP [peroxisome/glyoxysome] + H+ [cytosol]. ADPATP transporter  peroxisomal, encoded by ANT1.
- CO2 [cytosol] <-> CO2 [peroxisome/glyoxysome]. CO2 peroxisomal transport, no gene assigned.
- O Acetylcarnitine [peroxisome/glyoxysome] + L-Carnitine [cytosol] -> O Acetylcarnitine [cytosol] + L-Carnitine [peroxisome/glyoxysome]. Carnitine acetylcarnitine carrier  peroxisomal, no gene assigned.
- L-Carnitine [cytosol] -> L-Carnitine [peroxisome/glyoxysome]. Carnitine transport into peroxsiome, no gene assigned.
- L-Cystathionine [cytosol] <-> L-Cystathionine [peroxisome/glyoxysome]. Cystathione peroxisomal transport, no gene assigned.
- L erythro 4 Hydroxyglutamate [cytosol] <-> L erythro 4 Hydroxyglutamate [peroxisome/glyoxysome]. L erythro 4 hydroxyglutamate peroxisomal transport via diffusion, no gene assigned.
- Decanoate (n-C10:0) [cytosol] -> Decanoate (n-C10:0) [peroxisome/glyoxysome]. Fatty acid peroxisomal transport, no gene assigned.
- Dodecanoate (n-C12:0) [cytosol] -> Dodecanoate (n-C12:0) [peroxisome/glyoxysome]. Fatty acid peroxisomal transport, no gene assigned.
- ATP [peroxisome/glyoxysome] + H2O [peroxisome/glyoxysome] + Tetradecanoyl-CoA (n-C14:0CoA) [cytosol] -> ADP [peroxisome/glyoxysome] + H+ [peroxisome/glyoxysome] + Phosphate [peroxisome/glyoxysome] + Tetradecanoyl-CoA (n-C14:0CoA) [peroxisome/glyoxysome]. Fatty acid peroxisomal transport via ABC system, encoded by PXA1 and PXA2.
- Tetradecanoate (n-C14:0) [cytosol] -> Tetradecanoate (n-C14:0) [peroxisome/glyoxysome]. Fatty acid peroxisomal transport, no gene assigned.
- ATP [peroxisome/glyoxysome] + H2O [peroxisome/glyoxysome] + Tetradecenoyl-CoA (n-C14:1CoA) [cytosol] -> ADP [peroxisome/glyoxysome] + H+ [peroxisome/glyoxysome] + Phosphate [peroxisome/glyoxysome] + Tetradecenoyl-CoA (n-C14:1CoA) [peroxisome/glyoxysome]. Fatty acid peroxisomal transport via ABC system, encoded by PXA1 and PXA2.
- Tetradecenoate (n-C14:1) [cytosol] -> Tetradecenoate (n-C14:1) [peroxisome/glyoxysome]. Fatty acid peroxisomal transport, no gene assigned.
- ATP [peroxisome/glyoxysome] + H2O [peroxisome/glyoxysome] + Palmitoyl-CoA (n-C16:0CoA) [cytosol] -> ADP [peroxisome/glyoxysome] + H+ [peroxisome/glyoxysome] + Phosphate [peroxisome/glyoxysome] + Palmitoyl-CoA (n-C16:0CoA) [peroxisome/glyoxysome]. Fatty acyl CoA peroxisomal transport via ABC system, encoded by PXA1 and PXA2.
- Hexadecanoate (n-C16:0) [cytosol] -> Hexadecanoate (n-C16:0) [peroxisome/glyoxysome]. Fatty acid peroxisomal transport, no gene assigned.
- ATP [peroxisome/glyoxysome] + H2O [peroxisome/glyoxysome] + Hexadecenoyl-CoA (n-C16:1CoA) [cytosol] -> ADP [peroxisome/glyoxysome] + H+ [peroxisome/glyoxysome] + Hexadecenoyl-CoA (n-C16:1CoA) [peroxisome/glyoxysome] + Phosphate [peroxisome/glyoxysome]. Fatty acyl CoA peroxisomal transport via ABC system, encoded by PXA1 and PXA2.
- Hexadecenoate (n-C16:1) [cytosol] -> Hexadecenoate (n-C16:1) [peroxisome/glyoxysome]. Fatty acid peroxisomal transport, no gene assigned.
- ATP [peroxisome/glyoxysome] + H2O [peroxisome/glyoxysome] + Stearoyl-CoA (n-C18:0CoA) [cytosol] -> ADP [peroxisome/glyoxysome] + H+ [peroxisome/glyoxysome] + Phosphate [peroxisome/glyoxysome] + Stearoyl-CoA (n-C18:0CoA) [peroxisome/glyoxysome]. Fatty acyl CoA transport via ABC system, encoded by PXA1 and PXA2.
- ATP [peroxisome/glyoxysome] + H2O [peroxisome/glyoxysome] + Octadecenoyl-CoA (n-C18:1CoA) [cytosol] -> ADP [peroxisome/glyoxysome] + H+ [peroxisome/glyoxysome] + Octadecenoyl-CoA (n-C18:1CoA) [peroxisome/glyoxysome] + Phosphate [peroxisome/glyoxysome]. Fatty acyl CoA peroxisomal transport via ABC system, encoded by PXA1 and PXA2.
- ATP [peroxisome/glyoxysome] + H2O [peroxisome/glyoxysome] + Octadecynoyl CoA n C182CoA [cytosol] -> ADP [peroxisome/glyoxysome] + H+ [peroxisome/glyoxysome] + Octadecynoyl CoA n C182CoA [peroxisome/glyoxysome] + Phosphate [peroxisome/glyoxysome]. Fatty acyl CoA peroxisomal transport via ABC system, encoded by PXA1 and PXA2.
- Tetracosanoate n C240 [cytosol] -> Tetracosanoate n C240 [peroxisome/glyoxysome]. Fatty acid peroxisomal transport, encoded by FAT1.
- Hexacosanoate n C260 [cytosol] -> Hexacosanoate n C260 [peroxisome/glyoxysome]. Fatty acid peroxisomal transport, encoded by FAT1.
- Octanoate (n-C8:0) [cytosol] -> Octanoate (n-C8:0) [peroxisome/glyoxysome]. Fatty acid peroxisomal transport, no gene assigned.
- Glyoxylate [cytosol] <-> Glyoxylate [peroxisome/glyoxysome]. Glyoxylate transport  peroxisomal, no gene assigned.
- H2O [cytosol] <-> H2O [peroxisome/glyoxysome]. H2O transport  peroxisomal, no gene assigned.
- H+ [cytosol] + L-Homocysteine [cytosol] <-> H+ [peroxisome/glyoxysome] + L-Homocysteine [peroxisome/glyoxysome]. Homocysteine peroxisomal transport via proton symport, no gene assigned.
- Hexacosanoyl CoA n C260CoA [cytosol] <-> Hexacosanoyl CoA n C260CoA [peroxisome/glyoxysome]. Fatty acid intracellular transport, no gene assigned.
- Ammonium [cytosol] <-> Ammonium [peroxisome/glyoxysome]. Ammonia peroxisomal transport, no gene assigned.
- H+ [cytosol] + NMN [cytosol] <-> H+ [peroxisome/glyoxysome] + NMN [peroxisome/glyoxysome]. NMN peroxisomal transport via proton symport, no gene assigned.
- H+ [cytosol] + Phosphate [cytosol] <-> H+ [peroxisome/glyoxysome] + Phosphate [peroxisome/glyoxysome]. Phosphate peroxisomal transport via proton symport, no gene assigned.
- Oxidized thioredoxin [cytosol] <-> Oxidized thioredoxin [peroxisome/glyoxysome]. Oxidized thioredoxin peroxisomal transport via diffusion, no gene assigned.
- Reduced thioredoxin [cytosol] <-> Reduced thioredoxin [peroxisome/glyoxysome]. Reduced thioredoxin peroxisomal transport via diffusion, no gene assigned.
- Tetracosanoyl CoA n C240CoA [cytosol] <-> Tetracosanoyl CoA n C240CoA [peroxisome/glyoxysome]. Fatty acid intracellular transport, no gene assigned.
- H+ [cytosol] + L-Tyrosine [cytosol] <-> H+ [peroxisome/glyoxysome] + L-Tyrosine [peroxisome/glyoxysome]. Tyrosine peroxisomal transport via proton symport, no gene assigned.
- Citrate [peroxisome/glyoxysome] + L-Malate [cytosol] <-> Citrate [cytosol] + L-Malate [peroxisome/glyoxysome]. Citratemalate antiport into peroxisome, no gene assigned.
- Citrate [cytosol] + Isocitrate [peroxisome/glyoxysome] <-> Citrate [peroxisome/glyoxysome] + Isocitrate [cytosol]. Citrateisocitrate antiport into peroxisome, no gene assigned.
- L-Malate [peroxisome/glyoxysome] + Oxaloacetate [cytosol] <-> L-Malate [cytosol] + Oxaloacetate [peroxisome/glyoxysome]. Malateoxaloacetate shuttle, no gene assigned.